Reactions with no subsystem in Clostridium butyricum DSM 10702
Subsystem of AGORA 1.03 Clostridium butyricum DSM 10702, a genome-scale metabolic model of Clostridium butyricum DSM 10702. It holds 9 reactions and 12 genes.

reaction | equation | compartment | EC | gene rule | PMID
ATP synthase (four protons for one ATP) | ADP [cytosol] + 4 H+ [extracellular space] + phosphate [cytosol] => ATP [cytosol] + H2O [cytosol] + 3 H+ [cytosol] | several | - | unknown genes and g.31994.CDS.2714 and unknown gene and g.31994.CDS.2258 and g.31994.CDS.2428 and g.31994.CDS.2443 and unknown gene and g.31994.CDS.2100 | -
cytochrome oxidase bd (ubiquinol-8: 2 protons) | 2 H+ [cytosol] + 0.5 O2 [cytosol] + Ubiquinol-8 [cytosol] => H2O [cytosol] + 2 H+ [extracellular space] + Ubiquinone-8 [cytosol] | several | - | unknown gene and g.31994.CDS.715 and unknown genes | -
hydrogen:ferredoxin oxidoreductase | Reduced ferredoxin => Oxidized ferredoxin + Hydrogen | cytosol | - | - | -
NADH dehydrogenase (menaquinone-8 & 0 protons) | H+ + Menaquinone 8 + NADH => Menaquinol 8 + NAD+ | cytosol | - | g.31994.CDS.2914 or g.31994.CDS.3067 or g.31994.CDS.1727 | -
NADH dehydrogenase (ubiquinone-8 ) | H+ + NADH + Ubiquinone-8 => NAD+ + Ubiquinol-8 | cytosol | - | g.31994.CDS.2914 or g.31994.CDS.3067 or g.31994.CDS.1727 | -
NADH dehydrogenase (demethylmenaquinone-8 & 0 protons) | 2-Demethylmenaquinone 8 + H+ + NADH => 2-Demethylmenaquinol 8 + NAD+ | cytosol | - | g.31994.CDS.2914 or g.31994.CDS.3067 or g.31994.CDS.1727 | -
nitrite Reductase (NADH) | 5 H+ + 3 NADH + Nitrite => 2 H2O + 3 NAD+ + Ammonium | cytosol | 1.7.1.15, 1.7.1.4 | (g.31994.CDS.3085 and unknown genes or g.31994.CDS.3938 or g.31994.CDS.3853 | -
Nitrite reductase (NADP) | 5 H+ + 3 NADPH + Nitrite => 2 H2O + 3 NADP+ + Ammonium | cytosol | 1.7.1.4 | g.31994.CDS.3938 or g.31994.CDS.3853 | -
biomass013 | 0.0079397 10-Formyltetrahydrofolate + 0.0079397 2-Demethylmenaquinone 8 + 0.0079397 5-Methyltetrahydrofolate + 0.0079397 acyl carrier protein + 0.0018061 Peptidoglycan polymer (n subunits) + 0.0079397 Adenosylcobalamin + 0.0018061 Anteisoheptadecanoyllipoteichoic acid (n=24), linked, unsubstituted + 0.0018061 Anteisoheptadecanoyllipoteichoic acid (n=24), linked, N-acetyl-D-glucosamine + 0.0018061 Anteisoheptadecanoyllipoteichoic acid (n=24), linked, D-alanine substituted + 0.0018061 Anteisoheptadecanoyllipoteichoic acid (n=24), linked, glucose substituted + 0.26756 L-alanine + 0.0079397 S-Adenosyl-L-methionine + 0.1934 L-argininium(1+) + 0.14833 L-asparagine + 0.14833 L-aspartate(1-) + 41.2914 ATP + 0.0079397 calcium(2+) + 0.0079397 Chloride + 0.0085871 cardiolipin (tetraoctadecanoyl, n-C18:0) + 0.0085871 cardiolipin (14-methyl-hexadecanoyl, anteiso-C17) + 0.0085871 cardiolipin (15-methyl-hexadecanoyl, iso-C17) + 0.0079397 CoA + 0.0079397 Co2+ + 0.026124 CTP + 0.0079397 Cu2+ + 0.056954 L-cysteine + 0.019219 dATP + 0.0076604 dCTP + 0.0076604 dGTP + DNA replication + 0.019219 dTTP + 0.0079397 FAD + 0.0079397 Fe2+ + 0.0079397 Fe3+ + 0.26101 L-glutamine + 0.26101 L-glutamate(1-) + 0.40933 Glycine + 0.0018061 glycerol teichoic acid (n=45), linked, unsubstituted + 0.0018061 glycerol teichoic acid (n=45), linked, D-ala substituted + 0.0018061 glycerol teichoic acid (n=45), linked, glucose substituted + 0.0079397 Reduced glutathione + 0.042403 GTP + 37.16 H2O + 0.081948 L-histidine + 0.0018061 Isoheptadecanoyllipoteichoic acid (n=24), linked, unsubstituted + 0.0018061 Isoheptadecanoyllipoteichoic acid (n=24), linked, N-acetyl-D-glucosamine + 0.0018061 Isoheptadecanoyllipoteichoic acid (n=24), linked, D-alanine substituted + 0.0018061 Isoheptadecanoyllipoteichoic acid (n=24), linked, glucose substituted + 0.27043 L-isoleucine + 0.0079397 potassium + 0.34746 L-leucine + 0.3237 L-lysinium(1+) + 0.1135 L-methionine + 0.0079397 magnesium + 0.0079397 Mn2+ + 0.0079397 Menaquinone 8 + 0.0079397 NAD+ + 0.0079397 NADP+ + 0.0085871 phosphatidylethanolamine (dioctadecanoyl, n-C18:0) + 0.0085871 Phosphatidylethanolamine (14-methyl-hexadecanoyl, anteiso-C17) + 0.0085871 Phosphatidylethanolamine (15-methyl-hexadecanoyl, iso-C17) + 0.0085871 Phosphatidylglycerol (dioctadecanoyl, n-C18:0) + 0.0085871 Phosphatidylglycerol (14-methyl-hexadecanoyl, anteiso-C17) + 0.0085871 Phosphatidylglycerol (15-methyl-hexadecanoyl, iso-C17) + 0.17619 L-phenylalanine + 0.0079397 Protoheme + 0.16103 L-proline + Protein biosynthesis + 0.0079397 Putrescine + 0.0079397 Pyridoxal 5-phosphate + 0.0079397 Ubiquinone-8 + 0.0079397 Riboflavin + RNA transcription + 0.21675 L-serine + 0.0079397 Siroheme + 0.0079397 sulfate + 0.0079397 Spermidine + 0.0018061 Stearoyllipoteichoic acid (n=24), linked, unsubstituted + 0.0018061 Stearoyllipoteichoic acid (n=24), linked, N-acetyl-D-glucosamine + 0.0018061 Stearoyllipoteichoic acid (n=24), linked, D-alanine substituted + 0.0018061 Stearoyllipoteichoic acid (n=24), linked, glucose substituted + 0.0018061 minor teichoic acid (acetylgalactosamine glucose phosphate, n=30) + 0.0079397 5,6,7,8-Tetrahydrofolate + 0.0079397 Thiamine diphosphate + 0.18684 L-threonine + 0.054496 L-tryptophan + 0.11104 L-tyrosine + 0.0018061 Undecaprenyl diphosphate + 0.028225 UTP + 0.30772 L-valine + 0.0079397 Zinc => 0.0072242 Peptidoglycan polymer (n-1 subunits) + 41.257 ADP + 0.0079397 apoprotein + Produced biomass + 0.0079397 Cobinamide + 0.0079397 5,6-Dimethylbenzimidazole + 41.257 H+ + 41.2491 phosphate + 0.1849 Diphosphate | cytosol | - | - | -